One subsystem of 1033739.3 (emmamglass/ProbioticsAndWomensHealth), a genome-scale metabolic model of Kurthia massiliensis: 13 reactions and 25 genes.
The model file names no subsystems; reactions are grouped by the subsystem or pathway that their identifiers have in BiGG, VMH, KEGG or MetaCyc, so a group may be only a fragment of its pathway.
Gene identifiers with a prefix, such as spos:DV702_05465, appear to be sequence matches in KEGG and can belong to other species.

1. Glyoxalase Ii, EC 3.1.2.6
   (R)-S-Lactoylglutathione + H2O <-> GSH + D-Lactate + H+  (cytosol)
   Genes: spos:DV702_05465 or cfm:BJL90_07740 or pace:A6070_12925 or myg:ASO20_01050 or haxi:HAALTHF_35130n or mmar:MODMU_0804 or vsh:BSZ05_00255 or kur:ASO14_1171 or bse:Bsel_2942 or plen:EIM92_12925 or sper:EW093_09950

2. (R)-S-Lactoylglutathione methylglyoxal-lyase (isomerizing), EC 4.4.1.5
   (R)-S-Lactoylglutathione <-> 2-Oxopropanal + GSH  (cytosol)
   Genes: cohn:KCTCHS21_57290 or ote:Oter_2573

3. (R)-Lactate:ferricytochrome-c 2-oxidoreductase, EC 1.1.2.4
   2 Cytochrome c3+ + D-Lactate <-> 2 Cytochrome c2+ + Pyruvate + 2 H+  (cytosol)
   Genes: psyo:PB01_12900

4. ATP:pyruvate, water phosphotransferase, EC 2.7.9.2
   H2O + ATP + Pyruvate -> Phosphate + AMP + Phosphoenolpyruvate + 3 H+  (cytosol)
   Genes: bsu:BSU35190 or bmd:BMD_3507

5. NTP:pyruvate O2-phosphotransferase, EC 2.7.1.40
   NTP + Pyruvate <-> NDP + Phosphoenolpyruvate + H+  (cytosol)
   Genes: kzo:NCTC404_02842

6. 'malic' enzyme, EC 1.1.1.38, 1.1.1.39
   NAD + L-Malate <-> NADH + CO2 + Pyruvate  (cytosol)
   Genes: rst:ATY39_01005

7. L-Lactate Dehydrogenase (Ferricytochrome), EC 1.1.2.3
   L-Lactate + 2 Cytochrome c3+ <-> Pyruvate + 2 H+ + 2 Cytochrome c2+  (cytosol)
   Genes: spiu:SPICUR_03650

8. Acylphosphatase, EC 3.6.1.7
   H2O + Acetylphosphate -> Phosphate + Acetate + H+  (cytosol)
   Genes: plut:EI981_20540

9. ATP:acetate adenylyltransferase, EC 6.2.1.1
   ATP + Acetate -> Acetyl adenylate + PPi  (cytosol)
   Genes: kur:ASO14_869

10. Acetyl Adenylate:Coa Acetyltransferase, EC 6.2.1.1
   CoA + Acetyl adenylate <-> AMP + Acetyl-CoA + H+  (cytosol)
   Genes: kur:ASO14_869

11. Acetyl-CoA hydrolase, EC 3.1.2.1
   H2O + Acetyl-CoA -> CoA + Acetate + H+  (cytosol)
   Genes: bid:Bind_0767 or rle:pRL90030

12. Malate Synthase, EC 2.3.3.9, 4.1.3.2
   H2O + Acetyl-CoA + Glyoxalate -> CoA + H+ + L-Malate  (cytosol)
   Genes: kur:ASO14_2283

13. (S)-Malate:(acceptor) oxidoreductase, EC 1.1.5.4
   FAD + L-Malate <-> Oxaloacetate + FADH2  (cytosol)
   Genes: kur:ASO14_973

Subsystem: Pyruvate metabolism